Pathway: Biosynthesis of cofactors - Altererythrobacter rubellus
KEGG pathway arue01240
Organism: Altererythrobacter rubellus (Prokaryotes > Bacteria > Alphaproteobacteria > Altererythrobacter)
Derived from the reference map by orthology, which does not show that the pathway is active here.
Only part of this genome's gene assignments is listed here.
Class: Pathway map

[Coenzyme A biosynthesis, pantothenate => CoA (module M00120, complete in this genome)]
1. Pantothenate => D-4'-Phosphopantothenate. Reaction R03018.
2. D-4'-Phosphopantothenate => (R)-4'-Phosphopantothenoyl-L-cysteine. CTP + D-4'-Phosphopantothenate + L-Cysteine <=> CMP + Diphosphate + (R)-4'-Phosphopantothenoyl-L-cysteine (R04231, EC 6.3.2.5). Catalysed by phosphopantothenoylcysteine decarboxylase / phosphopantothenate---cysteine ligase: QQX03_11455.
3. (R)-4'-Phosphopantothenoyl-L-cysteine => Pantetheine 4'-phosphate. (R)-4'-Phosphopantothenoyl-L-cysteine <=> Pantetheine 4'-phosphate + CO2 (R03269, EC 4.1.1.36). Catalysed by phosphopantothenoylcysteine decarboxylase / phosphopantothenate---cysteine ligase: QQX03_11455.
4. Pantetheine 4'-phosphate => Dephospho-CoA. ATP + Pantetheine 4'-phosphate <=> Diphosphate + Dephospho-CoA (R03035, EC 2.7.7.3). Catalysed by pantetheine-phosphate adenylyltransferase: coaD (QQX03_08295).
5. Dephospho-CoA => CoA. ATP + Dephospho-CoA <=> ADP + CoA (R00130, EC 2.7.1.24). Catalysed by dephospho-CoA kinase: coaE (QQX03_01820).

[Lipoic acid biosynthesis, plants and bacteria, octanoyl-ACP => dihydrolipoyl-E2/H (module M00881, complete in this genome)]
1. Octanoyl-[acp] => [Lipoyl-carrier protein E2]-N6-octanoyl-L-lysine. Octanoyl-[acp] + Lipoyl-carrier protein E2 <=> [Lipoyl-carrier protein E2]-N6-octanoyl-L-lysine + Acyl-carrier protein (R12427, EC 2.3.1.181). Catalysed by lipoyl(octanoyl) transferase: lipB (QQX03_10785).
2. [Lipoyl-carrier protein E2]-N6-octanoyl-L-lysine => Enzyme N6-(dihydrolipoyl)lysine. [Lipoyl-carrier protein E2]-N6-octanoyl-L-lysine + [Fe-S] cluster scaffold protein carrying a [4Fe-4S]2+ cluster + 2 S-Adenosyl-L-methionine + 2 Reduced [2Fe-2S] ferredoxin + 8 H+ <=> Enzyme N6-(dihydrolipoyl)lysine + [Fe-S] cluster scaffold protein + 2 Hydrogen sulfide + 4 Fe2+ + 2 L-Methionine + 2 5'-Deoxyadenosine + 2 Oxidized [2Fe-2S] ferredoxin (R12423, EC 2.8.1.8). Catalysed by lipoyl synthase: lipA (QQX03_07685).
3. From the substrate of step 1: Octanoyl-[acp] => [Glycine cleavage system H]-N6-octanoyl-L-lysine. Octanoyl-[acp] + Glycine cleavage system H <=> [Glycine cleavage system H]-N6-octanoyl-L-lysine + Acyl-carrier protein (R12428, EC 2.3.1.181). Catalysed by lipoyl(octanoyl) transferase: lipB.
4. [Glycine cleavage system H]-N6-octanoyl-L-lysine => Dihydrolipoylprotein. [Glycine cleavage system H]-N6-octanoyl-L-lysine + [Fe-S] cluster scaffold protein carrying a [4Fe-4S]2+ cluster + 2 S-Adenosyl-L-methionine + 2 Reduced [2Fe-2S] ferredoxin + 8 H+ <=> Dihydrolipoylprotein + [Fe-S] cluster scaffold protein + 2 Hydrogen sulfide + 4 Fe2+ + 2 L-Methionine + 2 5'-Deoxyadenosine + 2 Oxidized [2Fe-2S] ferredoxin (R12424, EC 2.8.1.8). Catalysed by lipoyl synthase: lipA.

[Adenine ribonucleotide biosynthesis, IMP => ADP,ATP (module M00049, complete in this genome)]
1. IMP => N6-(1,2-Dicarboxyethyl)-AMP. Reaction R01135.
2. N6-(1,2-Dicarboxyethyl)-AMP => AMP. N6-(1,2-Dicarboxyethyl)-AMP <=> Fumarate + AMP (R01083, EC 4.3.2.2). Catalysed by adenylosuccinate lyase: purB (QQX03_09180).
3. AMP => ADP. Reaction R00127 or R00333.
4. ADP => ATP. ATP + NDP <=> ADP + Nucleoside triphosphate (R00331, EC 2.7.4.6). Catalysed by nucleoside-diphosphate kinase: ndk (QQX03_04970).

[Glutathione biosynthesis, glutamate => glutathione (module M00118, complete in this genome)]
1. L-Glutamate => gamma-L-Glutamyl-L-cysteine. ATP + L-Glutamate + L-Cysteine <=> ADP + Orthophosphate + gamma-L-Glutamyl-L-cysteine (R00894, EC 6.3.2.2). Catalysed by glutamate---cysteine ligase: QQX03_06600.
2. gamma-L-Glutamyl-L-cysteine => Glutathione. ATP + gamma-L-Glutamyl-L-cysteine + Glycine <=> ADP + Orthophosphate + Glutathione (R00497, EC 6.3.2.3). Catalysed by glutathione synthase: gshB (QQX03_07935).

[Heme biosynthesis, plants and bacteria, glutamate => heme (module M00121, partly present)]
1. L-Glutamate => L-Glutamyl-tRNA(Glu). tRNA(Glu) + L-Glutamate + ATP <=> L-Glutamyl-tRNA(Glu) + Diphosphate + AMP (R05578, EC 6.1.1.17). Catalysed by glutamyl-tRNA synthetase: gltX (QQX03_03340), gltX (QQX03_07395).
2. L-Glutamyl-tRNA(Glu) => (S)-4-Amino-5-oxopentanoate. Reaction R04109.
3. (S)-4-Amino-5-oxopentanoate => 5-Aminolevulinate. Reaction R02272.
4. 5-Aminolevulinate => Porphobilinogen. 2 5-Aminolevulinate <=> Porphobilinogen + 2 H2O (R00036, EC 4.2.1.24). Catalysed by porphobilinogen synthase: hemB (QQX03_01950).
5. Porphobilinogen => Hydroxymethylbilane. 4 Porphobilinogen + H2O <=> Hydroxymethylbilane + 4 Ammonia (R00084, EC 2.5.1.61). Catalysed by hydroxymethylbilane synthase: hemC (QQX03_04775).
6. Hydroxymethylbilane => Uroporphyrinogen III. Hydroxymethylbilane <=> Uroporphyrinogen III + H2O (R03165, EC 4.2.1.75). Catalysed by uroporphyrinogen-III synthase: QQX03_04780.
7. Uroporphyrinogen III => Coproporphyrinogen III. Uroporphyrinogen III <=> Coproporphyrinogen III + 4 CO2 (R03197, EC 4.1.1.37). Catalysed by uroporphyrinogen decarboxylase: hemE (QQX03_01840).
8. Coproporphyrinogen III => Protoporphyrinogen IX. Coproporphyrinogen III + Oxygen <=> Protoporphyrinogen IX + 2 CO2 + 2 H2O (R03220, EC 1.3.3.3). Catalysed by coproporphyrinogen III oxidase: hemF (QQX03_00090).
9. Protoporphyrinogen IX => Protoporphyrin. Reaction R03222 or R09489 or R12605.
10. Protoporphyrin => Heme. Protoporphyrin + Fe2+ <=> Heme + 2 H+ (R00310, EC 4.98.1.1). Catalysed by protoporphyrin/coproporphyrin ferrochelatase: hemH (QQX03_04465).

[Pimeloyl-ACP biosynthesis, BioC-BioH pathway, malonyl-ACP => pimeloyl-ACP (module M00572, partly present)]
1. Malonyl-[acyl-carrier protein] => Malonyl-[acp] methyl ester. Reaction R09543.
2. Malonyl-[acp] methyl ester => 3-Ketoglutaryl-[acp] methyl ester. Malonyl-[acp] methyl ester + Malonyl-[acyl-carrier protein] <=> 3-Ketoglutaryl-[acp] methyl ester + CO2 + Acyl-carrier protein (R10115, EC 2.3.1.179). Catalysed by 3-oxoacyl-[acyl-carrier-protein] synthase II: fabF (QQX03_09480).
3. 3-Ketoglutaryl-[acp] methyl ester => 3-Hydroxyglutaryl-[acp] methyl ester. 3-Ketoglutaryl-[acp] methyl ester + NADPH + H+ <=> 3-Hydroxyglutaryl-[acp] methyl ester + NADP+ (R10116, EC 1.1.1.100). Catalysed by 3-oxoacyl-[acyl-carrier protein] reductase: fabG (QQX03_06785).
4. 3-Hydroxyglutaryl-[acp] methyl ester => Enoylglutaryl-[acp] methyl ester. 3-Hydroxyglutaryl-[acp] methyl ester <=> Enoylglutaryl-[acp] methyl ester + H2O (R10117, EC 4.2.1.59). Catalysed by 3-hydroxyacyl-[acyl-carrier-protein] dehydratase: fabZ (QQX03_09640).
5. Enoylglutaryl-[acp] methyl ester => Glutaryl-[acp] methyl ester. Reaction R10118.
6. Glutaryl-[acp] methyl ester => 3-Ketopimeloyl-[acp] methyl ester. Glutaryl-[acp] methyl ester + Malonyl-[acyl-carrier protein] <=> 3-Ketopimeloyl-[acp] methyl ester + CO2 + Acyl-carrier protein (R10119, EC 2.3.1.179). Catalysed by 3-oxoacyl-[acyl-carrier-protein] synthase II: fabF.
7. 3-Ketopimeloyl-[acp] methyl ester => 3-Hydroxypimeloyl-[acp] methyl ester. 3-Ketopimeloyl-[acp] methyl ester + NADPH + H+ <=> 3-Hydroxypimeloyl-[acp] methyl ester + NADP+ (R10120, EC 1.1.1.100). Catalysed by 3-oxoacyl-[acyl-carrier protein] reductase: fabG.
8. 3-Hydroxypimeloyl-[acp] methyl ester => Enoylpimeloyl-[acp] methyl ester. 3-Hydroxypimeloyl-[acp] methyl ester <=> Enoylpimeloyl-[acp] methyl ester + H2O (R10121, EC 4.2.1.59). Catalysed by 3-hydroxyacyl-[acyl-carrier-protein] dehydratase: fabZ.
9. Enoylpimeloyl-[acp] methyl ester => Pimeloyl-[acyl-carrier protein] methyl ester. Reaction R10122.
10. Pimeloyl-[acyl-carrier protein] methyl ester => Pimeloyl-[acyl-carrier protein]. Reaction R09725.

[Pyridoxal phosphate biosynthesis, erythrose-4P => pyridoxal-P (module M00124, partly present)]
1. D-Erythrose 4-phosphate <=> 4-Phospho-D-erythronate. Reaction R01825.
2. 4-Phospho-D-erythronate <=> 2-Oxo-3-hydroxy-4-phosphobutanoate. Reaction R04210.
3. 2-Oxo-3-hydroxy-4-phosphobutanoate <=> O-Phospho-4-hydroxy-L-threonine. O-Phospho-4-hydroxy-L-threonine + 2-Oxoglutarate <=> 2-Oxo-3-hydroxy-4-phosphobutanoate + L-Glutamate (R05085, EC 2.6.1.52). Catalysed by phosphoserine aminotransferase: QQX03_05855.
4. O-Phospho-4-hydroxy-L-threonine => 2-Amino-3-oxo-4-phosphonooxybutyrate. O-Phospho-4-hydroxy-L-threonine + NAD+ <=> 2-Amino-3-oxo-4-phosphonooxybutyrate + NADH + H+ (R05681, EC 1.1.1.262). Catalysed by 4-hydroxythreonine-4-phosphate dehydrogenase: pdxA (QQX03_04940).
5. 2-Amino-3-oxo-4-phosphonooxybutyrate => 3-Amino-2-oxopropyl phosphate. 2-Amino-3-oxo-4-phosphonooxybutyrate <=> 3-Amino-2-oxopropyl phosphate + CO2 (R07406, EC 1.1.1.262). Catalysed by 4-hydroxythreonine-4-phosphate dehydrogenase: pdxA.
6. 3-Amino-2-oxopropyl phosphate => Pyridoxine phosphate. Reaction R05838.
7. Pyridoxine phosphate => Pyridoxal phosphate. Pyridoxine phosphate + Oxygen <=> Hydrogen peroxide + Pyridoxal phosphate (R00278, EC 1.4.3.5). Catalysed by pyridoxamine 5'-phosphate oxidase: pdxH (QQX03_02310).

[Molybdenum cofactor biosynthesis, GTP => molybdenum cofactor (module M00880, partly present)]
1. GTP => (8S)-3',8-Cyclo-7,8-dihydroguanosine 5'-triphosphate. GTP + S-Adenosyl-L-methionine + Reduced acceptor <=> (8S)-3',8-Cyclo-7,8-dihydroguanosine 5'-triphosphate + 5'-Deoxyadenosine + L-Methionine + Acceptor (R09394, EC 4.1.99.22). Catalysed by GTP 3',8-cyclase: moaA (QQX03_06455).
2. (8S)-3',8-Cyclo-7,8-dihydroguanosine 5'-triphosphate => Precursor Z. (8S)-3',8-Cyclo-7,8-dihydroguanosine 5'-triphosphate + H2O <=> Precursor Z + Diphosphate (R11372, EC 4.6.1.17). Catalysed by cyclic pyranopterin monophosphate synthase: moaC (QQX03_07415).
3. Precursor Z => Molybdopterin. Precursor Z + 2 Thiocarboxy-[sulfur-carrier protein] <=> Molybdopterin + 2 Sulfur-carrier protein (R09395, EC 2.8.1.12). Catalysed by molybdopterin synthase catalytic subunit: QQX03_06465.
4. Molybdopterin => Adenylated molybdopterin. ATP + Molybdopterin <=> Diphosphate + Adenylated molybdopterin (R09726, EC 2.7.7.75). Catalysed by molybdopterin adenylyltransferase: moaB (QQX03_07060).
5. Adenylated molybdopterin => Molybdoenzyme molybdenum cofactor. Reaction R09735.

[Pyrimidine ribonucleotide biosynthesis, UMP => UDP/UTP,CDP/CTP (module M00052, partly present)]
1. UMP <=> UDP. ATP + UMP <=> ADP + UDP (R00158, EC 2.7.4.22). Catalysed by uridylate kinase: pyrH (QQX03_09680).
2. UDP <=> UTP. ATP + UDP <=> ADP + UTP (R00156, EC 2.7.4.6). Catalysed by nucleoside-diphosphate kinase: ndk.
3. UTP => CTP. Reaction R00571 or R00573.
4. CTP <=> CDP. ATP + CDP <=> ADP + CTP (R00570, EC 2.7.4.6). Catalysed by nucleoside-diphosphate kinase: ndk.

[C1-unit interconversion, prokaryotes (module M00140, partly present)]
1. Tetrahydrofolate => 5,10-Methylenetetrahydrofolate. 5,10-Methylenetetrahydrofolate + Glycine + H2O <=> Tetrahydrofolate + L-Serine (R00945, EC 2.1.2.1). Catalysed by glycine hydroxymethyltransferase: glyA (QQX03_08225).
2. 5,10-Methylenetetrahydrofolate <=> 5,10-Methenyltetrahydrofolate. 5,10-Methylenetetrahydrofolate + NADP+ <=> 5,10-Methenyltetrahydrofolate + NADPH (R01220, EC 1.5.1.5). Catalysed by methylenetetrahydrofolate dehydrogenase (NADP+) / methenyltetrahydrofolate cyclohydrolase: folD (QQX03_00685).
3. 5,10-Methenyltetrahydrofolate <=> 10-Formyltetrahydrofolate. 5,10-Methenyltetrahydrofolate + H2O <=> 10-Formyltetrahydrofolate + H+ (R01655, EC 3.5.4.9). Catalysed by methylenetetrahydrofolate dehydrogenase (NADP+) / methenyltetrahydrofolate cyclohydrolase: folD.
4. 10-Formyltetrahydrofolate => Tetrahydrofolate. Reaction R00943.

[NAD biosynthesis, aspartate => quinolinate => NAD (module M00115, partly present)]
1. L-Aspartate => Iminoaspartate. L-Aspartate + Oxygen <=> Iminoaspartate + Hydrogen peroxide (R00481, EC 1.4.3.16). Catalysed by L-aspartate oxidase: nadB (QQX03_00755).
2. Iminoaspartate => Quinolinate. Quinolinate + 2 H2O + Orthophosphate <=> Iminoaspartate + Glycerone phosphate (R04292, EC 2.5.1.72). Catalysed by quinolinate synthase: nadA (QQX03_10765).
3. Quinolinate => Nicotinate D-ribonucleotide. Nicotinate D-ribonucleotide + Diphosphate + CO2 <=> Quinolinate + 5-Phospho-alpha-D-ribose 1-diphosphate (R03348, EC 2.4.2.19). Catalysed by nicotinate-nucleotide pyrophosphorylase (carboxylating): nadC (QQX03_01525).
4. Nicotinate D-ribonucleotide => Deamino-NAD+. Reaction R03005.
5. Deamino-NAD+ => NAD+. Reaction R00189 or R00257.

[Pantothenate biosynthesis, valine/L-aspartate => pantothenate (module M00119, partly present)]
1. L-Valine <=> 3-Methyl-2-oxobutanoic acid. L-Valine + 2-Oxoglutarate <=> 3-Methyl-2-oxobutanoic acid + L-Glutamate (R01214, EC 2.6.1.42). Catalysed by branched-chain amino acid aminotransferase: QQX03_05415, QQX03_07790.
2. 3-Methyl-2-oxobutanoic acid => 2-Dehydropantoate. 5,10-Methylenetetrahydrofolate + 3-Methyl-2-oxobutanoic acid + H2O <=> Tetrahydrofolate + 2-Dehydropantoate (R01226, EC 2.1.2.11). Catalysed by 3-methyl-2-oxobutanoate hydroxymethyltransferase: panB (QQX03_08475).
3. 2-Dehydropantoate => (R)-Pantoate. Reaction R02472.
4. New starting compound: L-Aspartate => beta-Alanine. Reaction R00489.
5. (R)-Pantoate + beta-Alanine => Pantothenate. ATP + (R)-Pantoate + beta-Alanine <=> AMP + Diphosphate + Pantothenate (R02473, EC 6.3.2.1). Catalysed by pantoate--beta-alanine ligase: panC (QQX03_02785).

[Thiamine biosynthesis, archaea, AIR (+ NAD+) => TMP/TPP (module M00896, partly present)]
1. Glycine + NAD+ => ADP-5-ethyl-4-methylthiazole-2-carboxylate. Reaction R12026.
2. ADP-5-ethyl-4-methylthiazole-2-carboxylate => 2-(2-Carboxy-4-methylthiazol-5-yl)ethyl phosphate. Reaction R10711.
3. New starting compound: Aminoimidazole ribotide => 4-Amino-2-methyl-5-(phosphooxymethyl)pyrimidine. Aminoimidazole ribotide + S-Adenosyl-L-methionine <=> 4-Amino-2-methyl-5-(phosphooxymethyl)pyrimidine + 5'-Deoxyadenosine + L-Methionine + Formate + CO (R03472, EC 4.1.99.17). Catalysed by phosphomethylpyrimidine synthase: thiC (QQX03_00320).
4. 4-Amino-2-methyl-5-(phosphooxymethyl)pyrimidine => 4-Amino-5-hydroxymethyl-2-methylpyrimidine diphosphate. ATP + 4-Amino-2-methyl-5-(phosphooxymethyl)pyrimidine <=> ADP + 4-Amino-5-hydroxymethyl-2-methylpyrimidine diphosphate (R04509, EC 2.7.4.7). Catalysed by hydroxymethylpyrimidine/phosphomethylpyrimidine kinase: thiD (QQX03_11270).
5. 4-Amino-5-hydroxymethyl-2-methylpyrimidine diphosphate + 2-(2-Carboxy-4-methylthiazol-5-yl)ethyl phosphate => Thiamin monophosphate. Reaction R10712.
6. Thiamin monophosphate => Thiamin diphosphate. ATP + Thiamin monophosphate <=> ADP + Thiamin diphosphate (R00617, EC 2.7.4.16). Catalysed by thiamine-monophosphate kinase: thiL (QQX03_06285).

[Further reactions]
  Uroporphyrinogen III => Precorrin 2. 2 S-Adenosyl-L-methionine + Uroporphyrinogen III <=> 2 S-Adenosyl-L-homocysteine + Precorrin 2 (R03194, EC 2.1.1.107). Catalysed by uroporphyrin-III C-methyltransferase: cobA (QQX03_09900).
  Hydrogenobyrinate a,c diamide => Cob(II)yrinate a,c diamide. Hydrogenobyrinate a,c diamide + Cobalt ion + ATP + H2O <=> Cob(II)yrinate a,c diamide + Orthophosphate + ADP + H+ (R05227, EC 6.6.1.2). Catalysed by cobaltochelatase CobT: cobT (QQX03_05130).
  GTP => 2,5-Diamino-6-(5-phospho-D-ribosylamino)pyrimidin-4(3H)-one. GTP + 4 H2O <=> Formate + 2,5-Diamino-6-(5-phospho-D-ribosylamino)pyrimidin-4(3H)-one + 2 Orthophosphate (R00425, EC 3.5.4.25). Catalysed by GTP cyclohydrolase II: ribA (QQX03_00975); 3,4-dihydroxy 2-butanone 4-phosphate synthase / GTP cyclohydrolase II: ribB (QQX03_08135).
  2,5-Diamino-6-(5-phospho-D-ribosylamino)pyrimidin-4(3H)-one => 5-Amino-6-(5'-phosphoribosylamino)uracil. 2,5-Diamino-6-(5-phospho-D-ribosylamino)pyrimidin-4(3H)-one + H2O <=> 5-Amino-6-(5'-phosphoribosylamino)uracil + Ammonia (R03459, EC 3.5.4.26). Catalysed by diaminohydroxyphosphoribosylaminopyrimidine deaminase / 5-amino-6-(5-phosphoribosylamino)uracil reductase: ribD (QQX03_10980).
  5-Amino-6-(5'-phosphoribosylamino)uracil => 5-Amino-6-(5'-phospho-D-ribitylamino)uracil. 5-Amino-6-(5'-phospho-D-ribitylamino)uracil + NADP+ <=> 5-Amino-6-(5'-phosphoribosylamino)uracil + NADPH + H+ (R03458, EC 1.1.1.193). Catalysed by diaminohydroxyphosphoribosylaminopyrimidine deaminase / 5-amino-6-(5-phosphoribosylamino)uracil reductase: ribD.
  D-Ribulose 5-phosphate => L-3,4-Dihydroxybutan-2-one 4-phosphate. D-Ribulose 5-phosphate <=> L-3,4-Dihydroxybutan-2-one 4-phosphate + Formate (R07281, EC 4.1.99.12). Catalysed by 3,4-dihydroxy 2-butanone 4-phosphate synthase / GTP cyclohydrolase II: ribB.
  5-Amino-6-(1-D-ribitylamino)uracil + L-3,4-Dihydroxybutan-2-one 4-phosphate => 6,7-Dimethyl-8-(D-ribityl)lumazine. 5-Amino-6-(1-D-ribitylamino)uracil + L-3,4-Dihydroxybutan-2-one 4-phosphate <=> 6,7-Dimethyl-8-(D-ribityl)lumazine + 2 H2O + Orthophosphate (R04457, EC 2.5.1.78). Catalysed by 6,7-dimethyl-8-ribityllumazine synthase: ribH (QQX03_08140).
  Riboflavin => FMN. ATP + Riboflavin <=> ADP + FMN (R00549, EC 2.7.1.26). Catalysed by riboflavin kinase / FMN adenylyltransferase: QQX03_02420.
  FMN => FAD. ATP + FMN <=> Diphosphate + FAD (R00161, EC 2.7.7.2). Catalysed by riboflavin kinase / FMN adenylyltransferase: QQX03_02420.
  1-Deoxy-D-xylulose 5-phosphate + Iminoglycine + Thiocarboxy-[sulfur-carrier protein] => 2-[(2R,5Z)-2-Carboxy-4-methylthiazol-5(2H)-ylidene]ethyl phosphate. 1-Deoxy-D-xylulose 5-phosphate + Iminoglycine + Thiocarboxy-[sulfur-carrier protein] <=> 2-[(2R,5Z)-2-Carboxy-4-methylthiazol-5(2H)-ylidene]ethyl phosphate + Sulfur-carrier protein + 2 H2O (R10247, EC 2.8.1.10). Catalysed by thiazole synthase: thiS (QQX03_01685).
  Demethylmenaquinol => Menaquinol. Demethylmenaquinol + S-Adenosyl-L-methionine <=> Menaquinol + S-Adenosyl-L-homocysteine (R09736, EC 2.1.1.163). Catalysed by demethylmenaquinone methyltransferase / 2-methoxy-6-polyprenyl-1,4-benzoquinol methylase: QQX03_11470.
  4-Hydroxybenzoate + all-trans-Polyprenyl diphosphate => 4-Hydroxy-3-polyprenylbenzoate. all-trans-Polyprenyl diphosphate + 4-Hydroxybenzoate <=> 4-Hydroxy-3-polyprenylbenzoate + Diphosphate (R05000, EC 2.5.1.39). Catalysed by 4-hydroxybenzoate polyprenyltransferase: ubiA (QQX03_06610).
  2-Polyprenyl-6-hydroxyphenol => 2-Polyprenyl-6-methoxyphenol. 2-Polyprenyl-6-hydroxyphenol + S-Adenosyl-L-methionine <=> 2-Polyprenyl-6-methoxyphenol + S-Adenosyl-L-homocysteine (R08769, EC 2.1.1.222). Catalysed by 2-polyprenyl-6-hydroxyphenyl methylase / 3-demethylubiquinone-9 3-methyltransferase: ubiG (QQX03_03390).
  2-Methoxy-6-all-trans-polyprenyl-1,4-benzoquinol => 5-Methoxy-2-methyl-3-(all-trans-polyprenyl)benzene-1,4-diol. S-Adenosyl-L-methionine + 2-Methoxy-6-all-trans-polyprenyl-1,4-benzoquinol <=> S-Adenosyl-L-homocysteine + 5-Methoxy-2-methyl-3-(all-trans-polyprenyl)benzene-1,4-diol (R09737, EC 2.1.1.201). Catalysed by demethylmenaquinone methyltransferase / 2-methoxy-6-polyprenyl-1,4-benzoquinol methylase: QQX03_11470.
  3-Demethylubiquinol => Ubiquinol. S-Adenosyl-L-methionine + 3-Demethylubiquinol <=> S-Adenosyl-L-homocysteine + Ubiquinol (R12657, EC 2.1.1.64). Catalysed by 2-polyprenyl-6-hydroxyphenyl methylase / 3-demethylubiquinone-9 3-methyltransferase: ubiG.
  Coproporphyrin III => Fe-coproporphyrin III. Fe-coproporphyrin III + 2 H+ <=> Coproporphyrin III + Fe2+ (R11329, EC 4.99.1.9). Catalysed by protoporphyrin/coproporphyrin ferrochelatase: hemH.
  L-Formylkynurenine => L-Kynurenine. L-Formylkynurenine + H2O <=> Formate + L-Kynurenine (R01959, EC 3.5.1.9). Catalysed by arylformamidase: kynB (QQX03_03100).
  3-Hydroxy-L-kynurenine => 3-Hydroxyanthranilate. 3-Hydroxy-L-kynurenine + H2O <=> 3-Hydroxyanthranilate + L-Alanine (R02668, EC 3.7.1.3). Catalysed by kynureninase: kynU (QQX03_03105).
  Glycine => 5-Aminolevulinate. Succinyl-CoA + Glycine <=> 5-Aminolevulinate + CoA + CO2 (R00830, EC 2.3.1.37). Catalysed by 5-aminolevulinate synthase: hemA (QQX03_04350), hemA (QQX03_08965).
  7,8-Dihydroneopterin => 6-(Hydroxymethyl)-7,8-dihydropterin. 7,8-Dihydroneopterin <=> Glycolaldehyde + 6-(Hydroxymethyl)-7,8-dihydropterin (R03504, EC 4.1.2.25). Catalysed by 7,8-dihydroneopterin aldolase/epimerase/oxygenase: QQX03_06445.
  6-(Hydroxymethyl)-7,8-dihydropterin => Dihydropteroate. 6-(Hydroxymethyl)-7,8-dihydropterin + 4-Aminobenzoate <=> Dihydropteroate + H2O (R03066, EC 2.5.1.15). Catalysed by dihydropteroate synthase: folP (QQX03_06075).
  6-Hydroxymethyl-7,8-dihydropterin diphosphate => Dihydropteroate. 6-Hydroxymethyl-7,8-dihydropterin diphosphate + 4-Aminobenzoate <=> Diphosphate + Dihydropteroate (R03067, EC 2.5.1.15). Catalysed by dihydropteroate synthase: folP.
  Dihydropteroate => Dihydrofolate. ATP + Dihydropteroate + L-Glutamate <=> ADP + Orthophosphate + Dihydrofolate (R02237, EC 6.3.2.12, 6.3.2.17). Catalysed by dihydrofolate synthase / folylpolyglutamate synthase: QQX03_09220.
  D-Glucose 1-phosphate => UDP-glucose. UTP + D-Glucose 1-phosphate <=> Diphosphate + UDP-glucose (R00289, EC 2.7.7.9). Catalysed by UTP--glucose-1-phosphate uridylyltransferase: galU (QQX03_01160).
  Thiamin monophosphate => Thiamine. Thiamin monophosphate + H2O <=> Thiamine + Orthophosphate (R02135, EC 3.1.3.1). Catalysed by alkaline phosphatase: QQX03_00965.
  L-Glutamine => Carbamoyl phosphate. 2 ATP + L-Glutamine + HCO3- + H2O <=> 2 ADP + Orthophosphate + L-Glutamate + Carbamoyl phosphate (R00575, EC 6.3.5.5). Catalysed by carbamoyl-phosphate synthase large subunit: carB (QQX03_08185); carbamoyl-phosphate synthase small subunit: carA (QQX03_08195).
  N-Carbamoyl-L-aspartate => (S)-Dihydroorotate. (S)-Dihydroorotate + H2O <=> N-Carbamoyl-L-aspartate (R01993, EC 3.5.2.3). Catalysed by dihydroorotase: QQX03_10625.
  Orotate + 5-Phospho-alpha-D-ribose 1-diphosphate => Orotidine 5'-phosphate. Orotidine 5'-phosphate + Diphosphate <=> Orotate + 5-Phospho-alpha-D-ribose 1-diphosphate (R01870, EC 2.4.2.10). Catalysed by orotate phosphoribosyltransferase: pyrE (QQX03_06390).
  Orotidine 5'-phosphate => UMP. Orotidine 5'-phosphate <=> UMP + CO2 (R00965, EC 4.1.1.23). Catalysed by orotidine-5'-phosphate decarboxylase: pyrF (QQX03_09190).
  7,8-Dihydroneopterin 3'-triphosphate => 7,8-Dihydroneopterin. 7,8-Dihydroneopterin 3'-triphosphate + 3 H2O <=> 7,8-Dihydroneopterin + 3 Orthophosphate (R04620, EC 3.1.3.1). Catalysed by alkaline phosphatase: QQX03_00965.
  Chorismate => 4-Amino-4-deoxychorismate. Chorismate + L-Glutamine <=> 4-Amino-4-deoxychorismate + L-Glutamate (R01716, EC 2.6.1.85). Catalysed by para-aminobenzoate synthetase / 4-amino-4-deoxychorismate lyase: pabB (QQX03_00940).
  4-Amino-4-deoxychorismate => 4-Aminobenzoate. 4-Amino-4-deoxychorismate <=> 4-Aminobenzoate + Pyruvate (R05553, EC 4.1.3.38). Catalysed by para-aminobenzoate synthetase / 4-amino-4-deoxychorismate lyase: pabB.
  GTP => 7,8-Dihydroneopterin 3'-triphosphate. GTP + H2O <=> 7,8-Dihydroneopterin 3'-triphosphate + Formate (R00424, EC 3.5.4.16). Catalysed by GTP cyclohydrolase IA: folE (QQX03_08785).
  Tetrahydrofolate <=> THF-L-glutamate. ATP + Tetrahydrofolate + L-Glutamate <=> ADP + Orthophosphate + THF-L-glutamate (R00942, EC 6.3.2.17). Catalysed by dihydrofolate synthase / folylpolyglutamate synthase: QQX03_09220.
  UDP-glucuronate <=> UDP-D-galacturonate (R01385, EC 5.1.3.6). Catalysed by UDP-glucuronate 4-epimerase: QQX03_02075.
  4-Amino-5-hydroxymethyl-2-methylpyrimidine => 4-Amino-2-methyl-5-(phosphooxymethyl)pyrimidine. ATP + 4-Amino-5-hydroxymethyl-2-methylpyrimidine <=> ADP + 4-Amino-2-methyl-5-(phosphooxymethyl)pyrimidine (R03471, EC 2.7.1.49). Catalysed by hydroxymethylpyrimidine/phosphomethylpyrimidine kinase: thiD.
  Enzyme N6-(dihydrolipoyl)lysine <=> Enzyme N6-(lipoyl)lysine. Enzyme N6-(dihydrolipoyl)lysine + NAD+ <=> Enzyme N6-(lipoyl)lysine + NADH + H+ (R07618, EC 1.8.1.4). Catalysed by dihydrolipoyl dehydrogenase: lpdA (QQX03_05705), lpdA (QQX03_07815).
  L-Methionine => S-Adenosyl-L-methionine. Orthophosphate + Diphosphate + S-Adenosyl-L-methionine <=> ATP + L-Methionine + H2O (R00177, EC 2.5.1.6). Catalysed by S-adenosylmethionine synthetase: metK (QQX03_03220).
  3-(4-Hydroxyphenyl)pyruvate => Homogentisate. 3-(4-Hydroxyphenyl)pyruvate + Oxygen <=> Homogentisate + CO2 (R02521, EC 1.13.11.27). Catalysed by 4-hydroxyphenylpyruvate dioxygenase: hppD (QQX03_04695).
  THF-polyglutamate <=> THF-polyglutamate. ATP + THF-polyglutamate(n) + L-Glutamate <=> ADP + Orthophosphate + THF-polyglutamate(n+1) (R04241, EC 6.3.2.17). Catalysed by dihydrofolate synthase / folylpolyglutamate synthase: QQX03_09220.

[Other genes on the map]
  folK (QQX03_03765): 2-amino-4-hydroxy-6-hydroxymethyldihydropteridine diphosphokinase [K00950; EC 2.7.6.3]

[Modules complete in this genome]
  Adenine ribonucleotide biosynthesis, IMP => ADP,ATP (M00049)
  Glutathione biosynthesis, glutamate => glutathione (M00118)
  Coenzyme A biosynthesis, pantothenate => CoA (M00120)
  Lipoic acid biosynthesis, plants and bacteria, octanoyl-ACP => dihydrolipoyl-E2/H (M00881)
